One subsystem of AGORA2 Klebsiella pneumoniae UHKPC05, a genome-scale metabolic model of Klebsiella pneumoniae UHKPC05, version 2.01: 32 reactions and 19 genes.
Reactions are grouped by the subsystem they have in other AGORA2 strains.

reaction | equation | compartment | EC | gene rule | PMID
ATP synthase (four protons for one ATP), periplasmatic | ADP [cytoplasm] + 4 H+ [periplasm] + phosphate [cytoplasm] -> ATP [cytoplasm] + H2O [cytoplasm] + 3 H+ [cytoplasm] | several | - | - | -
cytochrome oxidase bd (ubiquinol-8: 2 protons), periplasmatic | 2 H+ [cytoplasm] + 0.5 O2 [cytoplasm] + Ubiquinol-8 [cytoplasm] -> H2O [cytoplasm] + 2 H+ [periplasm] + Ubiquinone-8 [cytoplasm] | several | - | - | -
formate dehydrogenase (quinone-8: 2 protons), periplasmatic | Formate [cytoplasm] + 3 H+ [cytoplasm] + Ubiquinone-8 [cytoplasm] -> CO2 [cytoplasm] + 2 H+ [periplasm] + Ubiquinol-8 [cytoplasm] | several | - | - | -
FMNH2-dependent monooxygenase | Reduced FMN + Isethionic acid + O2 -> FMN + glycolaldehyde + H2O + H+ + Sulfite | cytoplasm | 1.14.14.5 | Y968_RS17010 or WP_002915347.1 or Y968_RS05590 or Y968_RS22745 or WP_002898293.1 or WP_004151832.1 | -
FMNH2-dependent monooxygenase (methanesulfonate) | Reduced FMN + methanesulfonate + O2 -> formaldehyde + FMN + H2O + H+ + Sulfite | cytoplasm | 1.14.14.34, 1.14.14.5, 1.14.14. | WP_002898293.1 or WP_004151832.1 or Y968_RS22745 or Y968_RS05590 or WP_002915347.1 or Y968_RS17010 | -
FMNH2-dependent monooxygenase (ethanesulfonate) | ethanesulfonate + Reduced FMN + O2 -> Acetaldehyde + FMN + H2O + H+ + Sulfite | cytoplasm | - | Y968_RS05590 or WP_002915347.1 or Y968_RS17010 or WP_002898293.1 or WP_004151832.1 or Y968_RS22745 | -
FMNH2-dependent monooxygenase (butanesulfonate) | butanesulfonate + Reduced FMN + O2 -> Butanal + FMN + H2O + H+ + Sulfite | cytoplasm | 1.14.14.5 | Y968_RS17010 or WP_002915347.1 or Y968_RS05590 or Y968_RS22745 or WP_004151832.1 or WP_002898293.1 | -
FMN-dependent monooxygenase (hexanesulfonate) | Reduced FMN + hexanesulfonate + O2 -> FMN + H2O + H+ + hexanal + Sulfite | cytoplasm | - | WP_002915347.1 or Y968_RS17010 or Y968_RS05590 or Y968_RS22745 or WP_002898293.1 or WP_004151832.1 | -
FMNH2-dependent monooxygenase (sulfoacetate) | Reduced FMN + O2 + sulfoacetate -> FMN + glyoxylate + H2O + H+ + Sulfite | cytoplasm | - | WP_002898293.1 or WP_004151832.1 or Y968_RS22745 or Y968_RS05590 or WP_002915347.1 or Y968_RS17010 | -
Fe2 NAD oxidoreductase | 2 Fe2+ + H+ + NAD+ <-> 2 Fe3+ + NADH | cytoplasm | - | Y968_RS16195 | -
flavin reductase (NAD) | H+ + NADH + Riboflavin -> NAD+ + Reduced riboflavin | cytoplasm | 1.5.1.36, 1.5.1.41 | Y968_RS14080 | -
frdo | Reduced ferredoxin + NADP+ -> Oxidized ferredoxin + H+ + NADPH | cytoplasm | 1.18.1.2 | Y968_RS01075 or WP_002922904.1 or WP_002898475.1 | -
hydrogenase (ubiquinone-8: 2 protons), periplasmatic | Hydrogen [cytoplasm] + 2 H+ [cytoplasm] + Ubiquinone-8 [cytoplasm] -> 2 H+ [periplasm] + Ubiquinol-8 [cytoplasm] | several | - | - | -
NADH dehydrogenase (ubiquinone-8 ) | H+ + NADH + Ubiquinone-8 -> NAD+ + Ubiquinol-8 | cytoplasm | 1.6.5.3 | WP_002900778.1 or Y968_RS17870 | -
NADH dehydrogenase (ubiquinone-8 & 3.5 protons), periplasmatic | 4.5 H+ [cytoplasm] + NADH [cytoplasm] + Ubiquinone-8 [cytoplasm] -> 3.5 H+ [periplasm] + NAD+ [cytoplasm] + Ubiquinol-8 [cytoplasm] | several | - | - | -
Nitrate reductase (Ubiquinol-8), periplasmatic | 2 H+ [cytoplasm] + Nitrate [cytoplasm] + Ubiquinol-8 [cytoplasm] -> H2O [cytoplasm] + 2 H+ [periplasm] + Nitrite [cytoplasm] + Ubiquinone-8 [cytoplasm] | several | - | - | -
nitrite Reductase (NADH) | 5 H+ + 3 NADH + Nitrite -> 2 H2O + 3 NAD+ + Ammonium | cytoplasm | 1.7.1.15 | 1284790.3.2704_49.peg or 1284790.3.3705_50.peg | -
Nitrite reductase (NADP) | 5 H+ + 3 NADPH + Nitrite -> 2 H2O + 3 NADP+ + Ammonium | cytoplasm | 1.7.1.4 | 1284790.3.2704_49.peg or 1284790.3.3705_50.peg | -
sn-glycerol 3-phosphate:quinone oxidoreductase | Glycerol 3-phosphate + Chinone <-> Dihydroxyacetone phosphate + Hydroquinone | cytoplasm | - | WP_002920554.1 | -
Cytochrome oxidase, proton pump (Menaquinol), periplasmatic | 4 H+ [cytoplasm] + Menaquinol 8 [cytoplasm] + 0.5 O2 [cytoplasm] -> H2O [cytoplasm] + 4 H+ [periplasm] + Menaquinone 8 [cytoplasm] | several | - | - | -
NADH dehydrogenase (menaquinone-8 & 0 protons) | H+ + Menaquinone 8 + NADH -> Menaquinol 8 + NAD+ | cytoplasm | 1.6.5.3 | WP_002900778.1 or Y968_RS17870 | -
cytochrome oxidase bd (menaquinol-8: 2 protons), periplasmatic | 2 H+ [cytoplasm] + Menaquinol 8 [cytoplasm] + 0.5 O2 [cytoplasm] -> H2O [cytoplasm] + 2 H+ [periplasm] + Menaquinone 8 [cytoplasm] | several | - | - | -
NADH dehydrogenase (menaquinone-8 & 2 protons), periplasmatic | 3 H+ [cytoplasm] + Menaquinone 8 [cytoplasm] + NADH [cytoplasm] -> 2 H+ [periplasm] + Menaquinol 8 [cytoplasm] + NAD+ [cytoplasm] | several | - | - | -
Dimethyl sulfoxide reductase (Menaquinol 8) | Dimethyl sulfoxide + Menaquinol 8 -> Dimethyl sulfide + H2O + Menaquinone 8 | cytoplasm | 1.8.5.3 | (Y968_RS16815 or Y968_RS0127570) and Y968_RS16805 and unknown gene | -
Dimethyl sulfoxide reductase (Menaquinol), periplasmatic | Dimethyl sulfoxide [periplasm] + Menaquinol 8 [cytoplasm] -> Dimethyl sulfide [periplasm] + H2O [periplasm] + Menaquinone 8 [cytoplasm] | several | - | - | -
Nitrate reductase (Menaquinol-8), periplasmatic | 2 H+ [cytoplasm] + Menaquinol 8 [cytoplasm] + Nitrate [cytoplasm] -> H2O [cytoplasm] + 2 H+ [periplasm] + Menaquinone 8 [cytoplasm] + Nitrite [cytoplasm] | several | - | - | -
Trimethylamine N-oxide reductase (menaquinol 8) | H+ + Menaquinol 8 + Trimethylamine N-oxide -> H2O + Menaquinone 8 + trimethylamine | cytoplasm | 1.6.6.9 | (Y968_RS0127570 or Y968_RS16815) and Y968_RS16805 and unknown gene | -
Dimethyl sulfoxide reductase (Demethylmenaquinol 8) | 2-Demethylmenaquinol 8 + Dimethyl sulfoxide -> 2-Demethylmenaquinone 8 + Dimethyl sulfide + H2O | cytoplasm | 1.8.5.3 | (Y968_RS16815 or Y968_RS0127570) and unknown gene and Y968_RS16805 | -
NADH dehydrogenase (demethylmenaquinone-8 & 2.8 protons), periplasmatic | 2-Demethylmenaquinone 8 [cytoplasm] + 3.8 H+ [cytoplasm] + NADH [cytoplasm] -> 2-Demethylmenaquinol 8 [cytoplasm] + 2.8 H+ [periplasm] + NAD+ [cytoplasm] | several | - | - | -
Dimethyl sulfoxide reductase (2-demethylmenaquinone), periplasmatic | 2-Demethylmenaquinol 8 [cytoplasm] + Dimethyl sulfoxide [periplasm] -> 2-Demethylmenaquinone 8 [cytoplasm] + Dimethyl sulfide [periplasm] + H2O [periplasm] | several | - | - | -
NADH dehydrogenase (demethylmenaquinone-8 & 0 protons) | 2-Demethylmenaquinone 8 + H+ + NADH -> 2-Demethylmenaquinol 8 + NAD+ | cytoplasm | 1.6.5.3 | WP_002900778.1 or Y968_RS17870 | -
Trimethylamine N-oxide reductase (demethylmenaquinol 8) | 2-Demethylmenaquinol 8 + H+ + Trimethylamine N-oxide -> 2-Demethylmenaquinone 8 + H2O + trimethylamine | cytoplasm | 1.6.6.9 | Y968_RS16805 and unknown gene and (Y968_RS16815 or Y968_RS0127570) | -

Genes: Y968_RS16815, Y968_RS0127570, Y968_RS16805, Y968_RS17010, WP_002915347.1, Y968_RS05590, Y968_RS22745, WP_002898293.1, WP_004151832.1, Y968_RS16195, Y968_RS14080, Y968_RS01075, WP_002922904.1, WP_002898475.1, WP_002900778.1, Y968_RS17870, 1284790.3.2704_49.peg, 1284790.3.3705_50.peg, WP_002920554.1

Subsystem: Respiration